A KEGG organism pathway
Organism: Escherichia coli O150:H5 SE15 (commensal) (Prokaryotes > Bacteria > Enterobacteria > Escherichia)
Projected from a reference pathway through KEGG orthologs, so not all of it need apply to this organism.

Reaction sequence 1:
1. L-Valine <=> 3-Methyl-2-oxobutanoic acid. L-Valine + 2-Oxoglutarate <=> 3-Methyl-2-oxobutanoic acid + L-Glutamate (R01214, EC 2.6.1.42). Catalysed by branched-chain amino acid aminotransferase: ECSF_3611.
2. 3-Methyl-2-oxobutanoic acid => 2-Dehydropantoate. 5,10-Methylenetetrahydrofolate + 3-Methyl-2-oxobutanoic acid + H2O <=> Tetrahydrofolate + 2-Dehydropantoate (R01226, EC 2.1.2.11). Catalysed by 3-methyl-2-oxobutanoate hydroxymethyltransferase: ECSF_0147.
3. 2-Dehydropantoate <=> (R)-Pantoate. (R)-Pantoate + NADP+ <=> 2-Dehydropantoate + NADPH + H+ (R02472, EC 1.1.1.169). Catalysed by 2-dehydropantoate 2-reductase: ECSF_0385.
4. New starting compound: L-Aspartate => beta-Alanine. L-Aspartate <=> beta-Alanine + CO2 (R00489, EC 4.1.1.11). Catalysed by aspartate 1-decarboxylase: ECSF_0144.
5. (R)-Pantoate + beta-Alanine => Pantothenate. ATP + (R)-Pantoate + beta-Alanine <=> AMP + Diphosphate + Pantothenate (R02473, EC 6.3.2.1). Catalysed by pantoate--beta-alanine ligase: ECSF_0146.

Reaction sequence 2:
1. Pantothenate => D-4'-Phosphopantothenate. ATP + Pantothenate <=> ADP + D-4'-Phosphopantothenate (R03018, EC 2.7.1.33). Catalysed by type I pantothenate kinase: ECSF_3833.
2. D-4'-Phosphopantothenate => (R)-4'-Phosphopantothenoyl-L-cysteine. CTP + D-4'-Phosphopantothenate + L-Cysteine <=> CMP + Diphosphate + (R)-4'-Phosphopantothenoyl-L-cysteine (R04231, EC 6.3.2.5). Catalysed by phosphopantothenoylcysteine decarboxylase / phosphopantothenate---cysteine ligase: ECSF_3475.
3. (R)-4'-Phosphopantothenoyl-L-cysteine => Pantetheine 4'-phosphate. (R)-4'-Phosphopantothenoyl-L-cysteine <=> Pantetheine 4'-phosphate + CO2 (R03269, EC 4.1.1.36). Catalysed by phosphopantothenoylcysteine decarboxylase / phosphopantothenate---cysteine ligase: ECSF_3475.
4. Pantetheine 4'-phosphate <=> Dephospho-CoA. ATP + Pantetheine 4'-phosphate <=> Diphosphate + Dephospho-CoA (R03035, EC 2.7.7.3). Catalysed by pantetheine-phosphate adenylyltransferase: ECSF_3470.
5. Dephospho-CoA => CoA. ATP + Dephospho-CoA <=> ADP + CoA (R00130, EC 2.7.1.24). Catalysed by dephospho-CoA kinase: ECSF_0112.

Further reactions:
Pantetheine 4'-phosphate <=> Dephospho-CoA. Dephospho-CoA + H2O <=> Pantetheine 4'-phosphate + AMP (R03036, EC 3.6.1.9). Catalysed by nucleoside triphosphate diphosphatase: ECSF_2574.
CoA + Apo-[acyl-carrier protein] => Acyl-carrier protein + Adenosine 3',5'-bisphosphate. CoA + Apo-[acyl-carrier protein] <=> Adenosine 3',5'-bisphosphate + Acyl-carrier protein (R01625, EC 2.7.8.7, 2.7.8.-). Catalysed by holo-[acyl-carrier protein] synthase: ECSF_2402; 4'-phosphopantetheinyl transferase: ECSF_3294.
Acyl-carrier protein => Pantetheine 4'-phosphate + Apo-[acyl-carrier protein]. Acyl-carrier protein + H2O <=> Pantetheine 4'-phosphate + Apo-[acyl-carrier protein] (R01623, EC 3.1.4.14). Catalysed by acyl carrier protein phosphodiesterase: ECSF_0364.
Pyruvate => (S)-2-Acetolactate. (S)-2-Acetolactate + CO2 <=> 2 Pyruvate (R00226, EC 2.2.1.6). Catalysed by acetolactate synthase I/II/III large subunit: ECSF_0087, ECSF_3609, ECSF_3519; acetolactate synthase I/III small subunit: ECSF_0088, ECSF_3518; acetolactate synthase II small subunit: ECSF_3610.
(S)-2-Acetolactate => (R)-2,3-Dihydroxy-3-methylbutanoate. (R)-2,3-Dihydroxy-3-methylbutanoate + NADP+ <=> (S)-2-Acetolactate + NADPH + H+ (R04439, EC 1.1.1.86). Catalysed by ketol-acid reductoisomerase: ECSF_3615.
(R)-2,3-Dihydroxy-3-methylbutanoate => 3-Methyl-2-oxobutanoic acid. (R)-2,3-Dihydroxy-3-methylbutanoate <=> 3-Methyl-2-oxobutanoic acid + H2O (R04441, EC 4.2.1.9). Catalysed by dihydroxy-acid dehydratase: ECSF_3612.
5,6-Dihydrouracil <=> Uracil. 5,6-Dihydrouracil + NAD+ <=> Uracil + NADH + H+ (R00977, EC 1.3.1.1). Catalysed by dihydropyrimidine dehydrogenase (NAD+) subunit PreT: ECSF_2028; dihydropyrimidine dehydrogenase (NAD+) subunit PreA: ECSF_2029.
5,6-Dihydrouracil => 3-Ureidopropionate. 5,6-Dihydrouracil + H2O <=> 3-Ureidopropionate (R02269, EC 3.5.2.2). Catalysed by dihydropyrimidinase: ECSF_2669.
Pantetheine => Pantetheine 4'-phosphate. ATP + Pantetheine <=> ADP + Pantetheine 4'-phosphate (R02971, EC 2.7.1.33). Catalysed by type I pantothenate kinase: ECSF_3833.
N-((R)-Pantothenoyl)-L-cysteine => (R)-4'-Phosphopantothenoyl-L-cysteine. ATP + N-((R)-Pantothenoyl)-L-cysteine <=> ADP + (R)-4'-Phosphopantothenoyl-L-cysteine (R04391, EC 2.7.1.33). Catalysed by type I pantothenate kinase: ECSF_3833.

The pathway described above: Pantothenate and CoA biosynthesis - Escherichia coli O150:H5 SE15 (commensal)
KEGG pathway ese00770
Class: Metabolism > Metabolism of cofactors and vitamins

Modules complete in this genome:
Valine/isoleucine biosynthesis, pyruvate => valine / 2-oxobutanoate => isoleucine (M00019)
Pantothenate biosynthesis, valine/L-aspartate => pantothenate (M00119)
Coenzyme A biosynthesis, pantothenate => CoA (M00120)
